Lactobacillus delbrueckii subsp. lactis strain KCTC 3034 (Tjmoutinho/Lactobacillus): Primary bile acid biosynthesis
Organism: Lactobacillus delbrueckii subsp. lactis
6 reactions and 3 genes.
The model file names no subsystems; reactions are grouped by the subsystem or pathway that their identifiers have in BiGG, VMH, KEGG or MetaCyc, so a group may be only a fragment of its pathway.

1. chenodeoxycholoyltaurine amidohydrolase (rxn02796_c), EC 3.5.1.24, 3.5.1.74
   H2O + Taurochenodeoxycholate <-> Taurine + Chenodiol  (cytosol)
   Genes: 29397_._17_._peg_._710 or 29397_._17_._peg_._923

2. Taurocholate amidohydrolase (rxn02015_c), EC 3.5.1.24
   H2O + Taurocholate <-> Taurine + Cholate  (cytosol)
   Genes: 29397_._17_._peg_._710 or 29397_._17_._peg_._923

3. Glycocholate amidohydrolase (rxn04068_c), EC 3.5.1.24
   H2O + Glycocholate <-> Glycine + Cholate  (cytosol)
   Genes: 29397_._17_._peg_._710 or 29397_._17_._peg_._923

4. Glycochenodeoxycholate amidohydrolase (rxn02795_c), EC 3.5.1.24
   H2O + Glycochenodeoxycholate <-> Glycine + Chenodiol  (cytosol)
   Genes: 29397_._17_._peg_._710 or 29397_._17_._peg_._923

5. 3alpha,7alpha,12alpha-trihydroxy-5beta-cholanoyl-CoA:propanoyl-CoA C-acyltransferase (rxn02639_c), EC 2.3.1.176
   Propionyl-CoA + Choloyl-CoA <-> CoA + 3alpha,7alpha,12alpha-Trihydroxy-5beta-24-oxocholestanoyl-CoA  (cytosol)
   Genes: 29397_._17_._peg_._1640

6. Propanoyl-CoA:acetyl-CoA C-acyltransferase (rxn14138_c), EC 2.3.1.176
   Propionyl-CoA + Chenodeoxycholoyl-CoA <-> CoA + 3alpha,7alpha-Dihydroxy-5beta-24-oxocholestanoyl-CoA  (cytosol)
   Genes: 29397_._17_._peg_._1640